One subsystem of SRR9222274.asm1 (Gibbons-Lab/2021_microbiome_course_data), a genome-scale metabolic model of an organism or community that the file does not name: 113 reactions and 62 genes.
The model file names no subsystems; reactions are grouped by the subsystem or pathway that their identifiers have in BiGG, VMH, KEGG or MetaCyc, so a group may be only a fragment of its pathway.

1. Adenylate kinase, EC 2.7.4.3
   AMP + ATP <-> 2 ADP  (cytosol)
   Genes: k141_177_18

2. Adentylate kinase (GTP), EC 2.7.4.10, 2.7.4.4
   AMP + GTP <-> ADP + GDP  (cytosol)
   Genes: k141_177_18

3. Adenylate cyclase, EC 4.6.1.1
   ATP -> CAMP + Diphosphate  (cytosol)

4. 3',5'-cyclic-nucleotide phosphodiesterase, EC 3.1.4.17, 3.1.4.53
   CAMP + H2O -> AMP + H+  (cytosol)
   Genes: k141_54_7

5. ADPribose diphosphatase, EC 3.6.1.13
   ADPribose + H2O -> AMP + 2 H+ + Alpha-D-Ribose 5-phosphate  (cytosol)
   Genes: k141_129_64

6. Ap4A synthetase, EC 2.7.7
   2 ATP + H+ -> P1,P4-Bis(5'-adenosyl) tetraphosphate + Diphosphate  (cytosol)
   Genes: k141_165_13

7. Ap4A hydrolase, EC 3.6.1.41
   P1,P4-Bis(5'-adenosyl) tetraphosphate + H2O -> 2 ADP + 2 H+  (cytosol)

8. ATP amine hydrolysis (spontaneous), EC 3.5.4.17, 3.5.4.18
   ATP + H2O + H+ -> ITP + Ammonium  (cytosol)
   Genes: none (spontaneous)

9. Adentylate kinase (ITP)
   AMP + ITP <-> ADP + IDP  (cytosol)
   Genes: k141_177_18

10. Nucleoside-triphosphatase (ITP), EC 3.6.1.5
   H2O + ITP -> H+ + IDP + Phosphate  (cytosol)
   Genes: k141_1_143

11. Nucleoside triphosphate pyrophosphorylase (itp), EC 3.6.1.-, 3.6.1.8, 3.6.1.9
   H2O + ITP -> H+ + IMP + Diphosphate  (cytosol)
   Genes: k141_156_47 or k141_180_44

12. Cytosine deaminase, EC 3.5.4.1
   Cytosine + H2O + H+ -> Ammonium + Uracil  (cytosol)
   Genes: k141_132_12 or k141_168_11

13. Dihydrouracil dehydrogenase (NAD), EC 1.3.1.1
   5,6-dihydrouracil + NAD+ <-> H+ + NADH + Uracil  (cytosol)
   Genes: k141_53_28

14. Deoxyuridine phosphorylase, EC 2.4.2.1, 2.4.2.2, 2.4.2.3, 2.4.2.4
   Deoxyuridine + Phosphate <-> 2-Deoxy-D-ribose 1-phosphate + Uracil  (cytosol)
   Genes: k141_119_37 or k141_179_33 or k141_182_16

15. Purine-nucleoside phosphorylase (Deoxyadenosine), EC 2.4.2.1
   Deoxyadenosine + Phosphate <-> 2-Deoxy-D-ribose 1-phosphate + Adenine  (cytosol)
   Genes: k141_179_33 or k141_182_16

16. Purine-nucleoside phosphorylase (Deoxyguanosine), EC 2.4.2.1, 2.4.2.4
   Deoxyguanosine + Phosphate <-> 2-Deoxy-D-ribose 1-phosphate + Guanine  (cytosol)
   Genes: k141_179_33 or k141_182_16

17. Purine-nucleoside phosphorylase (Deoxyinosine), EC 2.4.2.1, 2.4.2.4
   Deoxyinosine + Phosphate <-> 2-Deoxy-D-ribose 1-phosphate + Hypoxanthine  (cytosol)
   Genes: k141_179_33 or k141_182_16

18. Thymidine phosphorylase, EC 2.4.2.2, 2.4.2.4
   Phosphate + Thymidine <-> 2-Deoxy-D-ribose 1-phosphate + Thymine  (cytosol)
   Genes: k141_119_37

19. Hypoxanthine dehydrogenase, EC 1.17.1.4
   H2O + Hypoxanthine + NAD+ -> H+ + NADH + Xanthine  (cytosol)
   Genes: k141_1_86 or k141_1_87 or k141_1_88 or k141_1_94 or (k141_1_87 and k141_1_88) or (k141_1_86 and k141_1_87 and k141_1_88)

20. Purine-nucleoside phosphorylase (Xanthosine), EC 2.4.2.-, 2.4.2.1
   Phosphate + Xanthosine <-> Alpha-D-Ribose 1-phosphate + Xanthine  (cytosol)
   Genes: k141_179_33 or k141_182_16

21. Purine-nucleoside phosphorylase (Adenosine), EC 2.4.2.1
   Adenosine + Phosphate <-> Adenine + Alpha-D-Ribose 1-phosphate  (cytosol)
   Genes: k141_179_33 or k141_182_16

22. Adenine deaminase, EC 3.5.4.2
   Adenine + H2O + H+ -> Hypoxanthine + Ammonium  (cytosol)
   Genes: k141_216_22

23. Hypoxanthine phosphoribosyltransferase (Hypoxanthine), EC 2.4.2.8
   Hypoxanthine + 5-Phospho-alpha-D-ribose 1-diphosphate -> IMP + Diphosphate  (cytosol)
   Genes: k141_103_38

24. Purine-nucleoside phosphorylase (Inosine), EC 2.4.2.1, 2.4.2.15
   Inosine + Phosphate <-> Hypoxanthine + Alpha-D-Ribose 1-phosphate  (cytosol)
   Genes: k141_179_33 or k141_182_16

25. Purine-nucleoside phosphorylase (Guanosine), EC 2.4.2.1, 2.4.2.15
   Guanosine + Phosphate <-> Guanine + Alpha-D-Ribose 1-phosphate  (cytosol)
   Genes: k141_179_33 or k141_182_16

26. Guanine phosphoribosyltransferase, EC 2.4.2.22, 2.4.2.7, 2.4.2.8
   Guanine + 5-Phospho-alpha-D-ribose 1-diphosphate -> GMP + Diphosphate  (cytosol)
   Genes: k141_101_18 or k141_103_38

27. Guanylate kinase (GMP:ATP), EC 2.7.4.8
   ATP + GMP <-> ADP + GDP  (cytosol)
   Genes: k141_239_25 or k141_239_6

28. 5'-nucleotidase (GMP), EC 3.1.3.5
   GMP + H2O -> Guanosine + Phosphate  (cytosol)
   Genes: k141_156_96

29. Pyrimidine-nucleoside phosphorylase (uracil), EC 2.4.2.2, 2.4.2.3
   Phosphate + Uridine <-> Alpha-D-Ribose 1-phosphate + Uracil  (cytosol)
   Genes: k141_119_37

30. Uracil phosphoribosyltransferase, EC 2.4.2.9
   5-Phospho-alpha-D-ribose 1-diphosphate + Uracil -> Diphosphate + UMP  (cytosol)
   Genes: k141_101_83

31. 5'-nucleotidase (UMP), EC 3.1.3.5
   H2O + UMP -> Phosphate + Uridine  (cytosol)
   Genes: k141_156_96 or k141_53_12

32. Uridine kinase  ATPUridine, EC 2.7.1.213, 2.7.1.48
   ATP + Uridine -> ADP + H+ + UMP  (cytosol)
   Genes: k141_156_45 or k141_196_3

33. UMP kinase, EC 2.7.4.14, 2.7.4.22, 2.7.4.4
   ATP + UMP <-> ADP + UDP  (cytosol)
   Genes: k141_117_63 or k141_69_24 or (k141_117_63 and k141_69_24)

34. Uridine kinase (GTP:Uridine), EC 2.7.1.48
   GTP + Uridine -> GDP + H+ + UMP  (cytosol)
   Genes: k141_156_45 or k141_196_3

35. Adenine phosphoribosyltransferase, EC 2.4.2.7, 2.4.2.8
   Adenine + 5-Phospho-alpha-D-ribose 1-diphosphate -> AMP + Diphosphate  (cytosol)
   Genes: k141_101_18 or k141_103_38

36. Xanthine dehydrogenase, EC 1.17.1.4
   H2O + NAD+ + Xanthine -> H+ + NADH + Urate  (cytosol)
   Genes: k141_1_87 or k141_1_88 or k141_1_94 or (k141_1_87 and k141_1_88)

37. Xanthine phosphoribosyltransferase, EC 2.4.2.22, 2.4.2.8
   5-Phospho-alpha-D-ribose 1-diphosphate + Xanthine -> Diphosphate + Xanthosine 5'-phosphate  (cytosol)
   Genes: k141_103_38 or k141_168_45

38. 5'-nucleotidase (XMP), EC 3.1.3.5
   H2O + Xanthosine 5'-phosphate -> Phosphate + Xanthosine  (cytosol)
   Genes: k141_156_96

39. Cytidylate kinase (CMP), EC 2.7.4.14, 2.7.4.25
   ATP + CMP <-> ADP + CDP  (cytosol)
   Genes: k141_117_63

40. Nucleoside-diphosphate kinase (ATP:CDP), EC 2.7.4.6
   ATP + CDP <-> ADP + CTP  (cytosol)
   Genes: k141_119_39 or k141_177_18

41. Nucleoside-triphosphatase (CTP), EC 3.6.1.15, 3.6.1.5
   CTP + H2O -> CDP + H+ + Phosphate  (cytosol)
   Genes: k141_1_143

42. Pyruvate kinase(4), EC 2.7.1.40
   CDP + H+ + Phosphoenolpyruvate -> CTP + Pyruvate  (cytosol)
   Genes: k141_119_39

43. Nucleoside triphosphate pyrophosphorylase (ctp), EC 3.6.1.65, 3.6.1.8, 3.6.1.9
   CTP + H2O -> CMP + H+ + Diphosphate  (cytosol)
   Genes: k141_156_47

44. Ribonucleoside triphosphate reductase  CTP, EC 1.17.4.2
   CTP + Reduced thioredoxin -> DCTP + H2O + Oxidized thioredoxin  (cytosol)
   Genes: k141_100_1 or k141_44_32 or (k141_100_1 and k141_100_2)

45. DCTP deaminase, EC 3.5.4.13
   DCTP + H2O + H+ -> DUTP + Ammonium  (cytosol)
   Genes: k141_168_11

46. DUTP diphosphatase, EC 3.6.1.-, 3.6.1.23, 3.6.1.9
   DUTP + H2O -> DUMP + H+ + Diphosphate  (cytosol)
   Genes: k141_103_23 or k141_156_47

47. 5'-nucleotidase (dUMP), EC 3.1.3.5, 3.1.3.89
   DUMP + H2O -> Deoxyuridine + Phosphate  (cytosol)
   Genes: k141_156_96 or k141_168_31 or k141_53_12

48. Deoxyuridine kinase (ATP:Deoxyuridine), EC 2.7.1.145, 2.7.1.21
   ATP + Deoxyuridine -> ADP + DUMP + H+  (cytosol)
   Genes: k141_117_74

49. Thymidylate synthase, EC 2.1.1.45
   DUMP + 5,10-Methylenetetrahydrofolate -> 7,8-Dihydrofolate + DTMP  (cytosol)
   Genes: k141_239_26

50. DTMP kinase, EC 2.7.4.12, 2.7.4.13, 2.7.4.9
   ATP + DTMP <-> ADP + DTDP  (cytosol)
   Genes: k141_239_25

51. Nucleoside-diphosphate kinase (ATP:dTDP), EC 2.7.4.6
   ATP + DTDP <-> ADP + DTTP  (cytosol)
   Genes: k141_177_18

52. Nucleoside triphosphate pyrophosphorylase (dttp), EC 3.6.1.19, 3.6.1.9
   DTTP + H2O -> DTMP + H+ + Diphosphate  (cytosol)
   Genes: k141_103_24 or k141_156_47

53. 5'-nucleotidase (dTMP), EC 3.1.3.35, 3.1.3.5, 3.1.3.89
   DTMP + H2O -> Phosphate + Thymidine  (cytosol)
   Genes: k141_156_96 or k141_168_31 or k141_53_12

54. Thymidine kinase (ATP:thymidine), EC 2.7.1.145, 2.7.1.21
   ATP + Thymidine -> ADP + DTMP + H+  (cytosol)
   Genes: k141_117_74 or k141_239_25

55. Uridylate kinase (dUMP), EC 2.7.4.13, 2.7.4.4, 2.7.4.9
   ATP + DUMP <-> ADP + DUDP  (cytosol)
   Genes: k141_117_63 or k141_239_25 or k141_69_24

56. Nucleoside-diphosphate kinase (ATP:dUDP), EC 2.7.4.6
   ATP + DUDP <-> ADP + DUTP  (cytosol)
   Genes: k141_177_18

57. Nucleoside-diphosphate kinase (ATP:dCDP), EC 2.7.4.6
   ATP + DCDP <-> ADP + DCTP  (cytosol)
   Genes: k141_177_18

58. Nucleoside triphosphate pyrophosphorylase (dctp), EC 3.6.1.12, 3.6.1.65, 3.6.1.9
   DCTP + H2O -> DCMP + H+ + Diphosphate  (cytosol)
   Genes: k141_156_47

59. Cytidylate kinase (dCMP), EC 2.7.4.13, 2.7.4.14, 2.7.4.25
   ATP + DCMP <-> ADP + DCDP  (cytosol)
   Genes: k141_117_63

60. 5'-nucleotidase (dCMP), EC 3.1.3.5, 3.1.3.89
   DCMP + H2O -> Deoxycytidine + Phosphate  (cytosol)
   Genes: k141_156_96 or k141_168_31

61. Deoxycytidine deaminase, EC 3.5.4.5
   Deoxycytidine + H2O + H+ -> Deoxyuridine + Ammonium  (cytosol)
   Genes: k141_179_34

62. Ribonucleoside-triphosphate reductase (CTP) (flavodoxin)
   CTP + Flavodoxin (reduced) - obsolete -> DCTP + Flavodoxin (oxidized) - obsolete + H2O  (cytosol)
   Genes: k141_100_1 or (k141_100_1 and k141_100_2)

63. Ribonucleoside-diphosphate reductase (CDP), EC 1.17.4.1
   CDP + Reduced thioredoxin -> DCDP + H2O + Oxidized thioredoxin  (cytosol)
   Genes: k141_100_1 or k141_152_21 or k141_152_37 or k141_44_32 or (k141_152_21 and k141_152_22) or (k141_152_21 and k141_152_36) or (k141_152_21 and k141_44_32) or (k141_152_22 and k141_152_37) or (k141_152_37 and k141_44_32)

64. Ribonucleoside-diphosphate reductase (CDP) (glutaredoxin)
   CDP + Glutaredoxin (reduced) -> DCDP + Glutaredoxin (oxidized) + H2O  (cytosol)
   Genes: k141_152_21 or k141_152_37

65. Diguanylate cyclase
   2 GTP -> Cyclic diguanosine monophosphate + 2 Diphosphate  (cytosol)
   Genes: k141_132_6 or k141_155_4 or k141_195_41 or k141_20_15 or k141_239_124 or k141_23_13 or k141_54_7 or k141_83_32 or k141_83_37

66. GTP diphosphohydrolase, EC 3.6.1.5
   GTP + 2 H2O -> GMP + 2 H+ + 2 Phosphate  (cytosol)
   Genes: k141_156_41

67. GTP amine hydrolysis (spontaneous)
   GTP + H2O + H+ -> Ammonium + XTP  (cytosol)
   Genes: none (spontaneous)

68. Nucleoside triphosphate pyrophosphorylase (xtp), EC 3.6.1.-, 3.6.1.66
   H2O + XTP -> H+ + Diphosphate + Xanthosine 5'-phosphate  (cytosol)
   Genes: k141_156_47 or k141_180_44

69. Guanylate cyclase, EC 4.6.1.1, 4.6.1.2
   GTP -> 3',5'-Cyclic GMP + Diphosphate  (cytosol)
   Genes: k141_20_15 or k141_23_13 or k141_54_7 or k141_83_32

70. 3',5'-cyclic-nucleotide phosphodiesterase, EC 3.1.4.17, 3.1.4.35
   3',5'-Cyclic GMP + H2O -> GMP + H+  (cytosol)
   Genes: k141_23_13 or k141_54_7 or k141_83_32

71. Linear diguanylate phosphodiesterase
   5-Phosphoguanylyl(3->5)guanosine + H2O -> 2 GMP + H+  (cytosol)
   Genes: k141_54_7

72. Nucleoside-diphosphate kinase (ATP:GDP), EC 2.7.4.6
   ATP + GDP <-> ADP + GTP  (cytosol)
   Genes: k141_119_39 or k141_177_18

73. Nucleoside-diphosphate kinase (ATP:UDP), EC 2.7.4.6
   ATP + UDP <-> ADP + UTP  (cytosol)
   Genes: k141_177_18

74. Nucleoside triphosphate pyrophosphorylase (utp), EC 3.6.1.8, 3.6.1.9
   H2O + UTP -> H+ + Diphosphate + UMP  (cytosol)
   Genes: k141_103_24 or k141_156_47

75. Ribonucleoside triphosphate reductase  UTP, EC 1.17.4.2
   Reduced thioredoxin + UTP -> DUTP + H2O + Oxidized thioredoxin  (cytosol)
   Genes: k141_100_1 or k141_44_32 or (k141_100_1 and k141_100_2)

76. Ribonucleoside-triphosphate reductase (UTP) (flavodoxin)
   Flavodoxin (reduced) - obsolete + UTP -> DUTP + Flavodoxin (oxidized) - obsolete + H2O  (cytosol)
   Genes: k141_100_1 or (k141_100_1 and k141_100_2)

77. Nicotinate-nucleotide adenylyltransferase, EC 2.7.7.1, 2.7.7.18
   ATP + H+ + Nicotinate D-ribonucleotide <-> Deamino-NAD+ + Diphosphate  (cytosol)
   Genes: k141_180_42

78. 5'-nucleotidase (CMP), EC 3.1.3.5, 3.1.3.91
   CMP + H2O -> Cytidine + Phosphate  (cytosol)
   Genes: k141_156_96

79. Cytidine deaminase, EC 3.5.4.5
   Cytidine + H2O + H+ -> Ammonium + Uridine  (cytosol)
   Genes: k141_179_34

80. ATP:cytidine 5'-phosphotransferase, EC 2.7.1.213, 2.7.1.48
   ATP + Cytidine -> ADP + CMP + H+  (cytosol)
   Genes: k141_196_3

81. Cytidine kinase (GTP), EC 2.7.1.213, 2.7.1.48
   Cytidine + GTP -> CMP + GDP + H+  (cytosol)
   Genes: k141_156_45 or k141_196_3

82. 5'-nucleotidase (AMP), EC 3.1.3.5
   AMP + H2O -> Adenosine + Phosphate  (cytosol)
   Genes: k141_156_96

83. Adenosine deaminase, EC 3.5.4.4
   Adenosine + H2O + H+ -> Inosine + Ammonium  (cytosol)
   Genes: k141_132_12

84. Adenosine kinase, EC 2.7.1.20, 2.7.1.74
   Adenosine + ATP -> ADP + AMP + H+  (cytosol)
   Genes: k141_177_18

85. Nucleoside-triphosphatase (GTP), EC 3.6.1.15, 3.6.1.5, 3.6.5.1, 3.6.5.2, 3.6.5.3, 3.6.5.4, 3.6.5.5, 3.6.5.6
   GTP + H2O -> GDP + H+ + Phosphate  (cytosol)
   Genes: k141_1_143 or k141_216_75 or k141_239_50 or k141_44_19 or k141_46_44 or (k141_168_23 and k141_180_44 and k141_239_49 and k141_239_50)

86. Nucleoside triphosphate pyrophosphorylase (gtp), EC 3.6.1.-, 3.6.1.8, 3.6.1.9
   GTP + H2O -> GMP + H+ + Diphosphate  (cytosol)
   Genes: k141_129_64 or k141_156_47 or (k141_152_22 and k141_152_37)

87. Nucleoside triphosphate pyrophosphorylase (atp), EC 3.6.1.8, 3.6.1.9
   ATP + H2O -> AMP + H+ + Diphosphate  (cytosol)
   Genes: k141_156_47

88. Nucleoside triphosphate tripolyhydrolase
   GTP + H2O -> Guanosine + Inorganic triphosphate  (cytosol)
   Genes: k141_131_12 or k141_239_57

89. Pyruvate kinase(2), EC 2.7.1.40
   H+ + Phosphoenolpyruvate + UDP -> Pyruvate + UTP  (cytosol)
   Genes: k141_119_39

90. Pyruvate kinase(3), EC 2.7.1.40
   GDP + H+ + Phosphoenolpyruvate -> GTP + Pyruvate  (cytosol)
   Genes: k141_119_39

91. Ribonucleoside-diphosphate reductase (ADP), EC 1.17.4.1
   ADP + Reduced thioredoxin -> DADP + H2O + Oxidized thioredoxin  (cytosol)
   Genes: k141_100_1 or k141_152_21 or k141_152_37 or k141_44_32 or (k141_152_21 and k141_152_22) or (k141_152_21 and k141_152_36) or (k141_152_21 and k141_44_32) or (k141_152_22 and k141_152_37) or (k141_152_37 and k141_44_32)

92. Deoxyadenylate kinase, EC 2.7.4.11, 2.7.4.13, 2.7.4.3
   ATP + DAMP <-> ADP + DADP  (cytosol)
   Genes: k141_177_18

93. Nucleoside-diphosphate kinase (ATP:dADP), EC 2.7.4.6
   ATP + DADP <-> ADP + DATP  (cytosol)
   Genes: k141_177_18

94. DATP amine hydrolysis (spontaneous)
   DATP + H2O + H+ -> DITP(4-) + Ammonium  (cytosol)
   Genes: none (spontaneous)

95. Nucleoside triphosphate pyrophosphorylase (ditp), EC 3.6.1.-, 3.6.1.66
   DITP(4-) + H2O -> DIMP C10H12N4O7P + H+ + Diphosphate  (cytosol)
   Genes: k141_156_47 or k141_180_44

96. 5'-nucleotidase (dIMP)
   DIMP C10H12N4O7P + H2O -> Deoxyinosine + Phosphate  (cytosol)
   Genes: k141_168_31

97. Nucleoside triphosphate pyrophosphorylase (datp), EC 3.6.1.19, 3.6.1.9
   DATP + H2O -> DAMP + H+ + Diphosphate  (cytosol)
   Genes: k141_156_47

98. 5'-nucleotidase (dAMP), EC 3.1.3.5, 3.1.3.89
   DAMP + H2O -> Deoxyadenosine + Phosphate  (cytosol)
   Genes: k141_156_96 or k141_168_31

99. Deoxyadenosine deaminase, EC 3.5.4.4
   Deoxyadenosine + H2O + H+ -> Deoxyinosine + Ammonium  (cytosol)
   Genes: k141_132_12

100. Ribonucleoside-diphosphate reductase (ADP) (glutaredoxin)
   ADP + Glutaredoxin (reduced) -> DADP + Glutaredoxin (oxidized) + H2O  (cytosol)
   Genes: k141_152_21 or k141_152_37

101. Ribonucleoside-diphosphate reductase (GDP), EC 1.17.4.1
   GDP + Reduced thioredoxin -> DGDP + H2O + Oxidized thioredoxin  (cytosol)
   Genes: k141_100_1 or k141_152_21 or k141_152_37 or k141_44_32 or (k141_152_21 and k141_152_22) or (k141_152_21 and k141_152_36) or (k141_152_21 and k141_44_32) or (k141_152_22 and k141_152_37) or (k141_152_37 and k141_44_32)

102. Deoxyguanylate kinase (dGMP:ATP), EC 2.7.4.12, 2.7.4.13, 2.7.4.8
   ATP + DGMP <-> ADP + DGDP  (cytosol)
   Genes: k141_239_25 or k141_239_6

103. Nucleoside-diphosphate kinase (ATP:dGDP), EC 2.7.4.6
   ATP + DGDP <-> ADP + DGTP  (cytosol)
   Genes: k141_177_18

104. Nucleoside triphosphate pyrophosphorylase (dgtp), EC 3.6.1.-, 3.6.1.19, 3.6.1.9
   DGTP + H2O -> DGMP + H+ + Diphosphate  (cytosol)
   Genes: k141_129_64 or k141_156_47

105. 5'-nucleotidase (dGMP), EC 3.1.3.5, 3.1.3.89
   DGMP + H2O -> Deoxyguanosine + Phosphate  (cytosol)
   Genes: k141_156_96 or k141_168_31

106. Nucleoside triphosphate tripolyhydrolase, EC 3.1.5.1
   DGTP + H2O -> Deoxyguanosine + Inorganic triphosphate  (cytosol)
   Genes: k141_131_12 or k141_239_57

107. Ribonucleoside-diphosphate reductase (GDP) (glutaredoxin)
   GDP + Glutaredoxin (reduced) -> DGDP + Glutaredoxin (oxidized) + H2O  (cytosol)
   Genes: k141_152_21 or k141_152_37

108. Ribonucleoside-diphosphate reductase (UDP), EC 1.17.4.1
   Reduced thioredoxin + UDP -> DUDP + H2O + Oxidized thioredoxin  (cytosol)
   Genes: k141_100_1 or k141_152_21 or k141_152_37 or k141_44_32 or (k141_152_21 and k141_152_22) or (k141_152_21 and k141_152_36) or (k141_152_21 and k141_44_32) or (k141_152_37 and k141_44_32)

109. Ribonucleoside-diphosphate reductase (UDP) (glutaredoxin)
   Glutaredoxin (reduced) + UDP -> DUDP + Glutaredoxin (oxidized) + H2O  (cytosol)
   Genes: k141_152_21 or k141_152_37

110. Ribonucleoside triphosphate reductase  ATP, EC 1.17.4.2
   ATP + Reduced thioredoxin -> DATP + H2O + Oxidized thioredoxin  (cytosol)
   Genes: k141_100_1 or k141_44_32 or (k141_100_1 and k141_100_2)

111. Ribonucleoside-triphosphate reductase (ATP) (flavodoxin)
   ATP + Flavodoxin (reduced) - obsolete -> DATP + Flavodoxin (oxidized) - obsolete + H2O  (cytosol)
   Genes: k141_100_1 or (k141_100_1 and k141_100_2)

112. Ribonucleoside triphosphate reductase  GTP, EC 1.17.4.2
   GTP + Reduced thioredoxin -> DGTP + H2O + Oxidized thioredoxin  (cytosol)
   Genes: k141_100_1 or k141_44_32 or (k141_100_1 and k141_100_2)

113. Ribonucleoside-triphosphate reductase (GTP) (flavodoxin)
   Flavodoxin (reduced) - obsolete + GTP -> DGTP + Flavodoxin (oxidized) - obsolete + H2O  (cytosol)
   Genes: k141_100_1 or (k141_100_1 and k141_100_2)

Genes: k141_132_12, k141_216_22, k141_177_18, k141_129_64, k141_101_18, k141_103_38, k141_165_13, k141_168_11, k141_179_34, k141_196_3, k141_156_45, k141_117_63, k141_239_25, k141_239_6, k141_132_6, k141_155_4, k141_195_41, k141_20_15, k141_239_124, k141_23_13, k141_54_7, k141_83_32, k141_83_37, k141_53_28, k141_117_74, k141_119_37, k141_179_33, k141_182_16, k141_103_23, k141_156_47, k141_156_41, k141_1_86, k141_1_87, k141_1_88, k141_1_94, k141_119_39, k141_180_42, k141_156_96, k141_168_31, k141_53_12, k141_1_143, k141_216_75, k141_239_50, k141_44_19, k141_46_44, k141_168_23, k141_180_44, k141_239_49, k141_152_22, k141_152_37, k141_103_24, k141_131_12, k141_239_57, k141_100_1, k141_152_21, k141_44_32, k141_152_36, k141_100_2, k141_239_26, k141_69_24, k141_101_83, k141_168_45

Subsystem: Nucleotide Salvage Pathway